Glucosinolate biosynthesis in Ketogulonicigenium vulgare (strain WSH-001)
Subsystem of Path2Models BMID000000142385, a genome-scale metabolic model of Ketogulonicigenium vulgare (strain WSH-001). It holds 3 reactions and 2 genes.
The model assigns no subsystems; reactions are grouped by the KEGG pathway of their KEGG reaction, so a group may be only a fragment of its pathway. Arrows are two-way because the pipeline did not curate directions.

1. L-Valine:2-oxoglutarate aminotransferase (MNXR32586_i), EC 2.6.1.42, 2.6.1.6
   3-methyl-2-oxobutanoate + L-glutamate <=> L-valine zwitterion + 2-oxoglutarate  (intracellular)
   Genes: KVU_2273 or KVU_PA0188

2. L-Isoleucine:2-oxoglutarate aminotransferase (MNXR31743_i), EC 2.6.1.42, 2.6.1.67
   2-oxoglutarate + L-isoleucine zwitterion <=> (S)-3-methyl-2-oxovalerate + L-glutamate  (intracellular)
   Genes: KVU_2273 or KVU_PA0188

3. L-Leucine:2-oxoglutarate aminotransferase (MNXR31792_i), EC 2.6.1.42, 2.6.1.6, 2.6.1.67
   4-methyl-2-oxopentanoate + L-glutamate <=> L-leucine zwitterion + 2-oxoglutarate  (intracellular)
   Genes: KVU_2273 or KVU_PA0188

Genes: KVU_2273, KVU_PA0188